One subsystem of Lactobacillus farciminis KCTC 3681 (Tjmoutinho/Lactobacillus), a genome-scale metabolic model of Companilactobacillus farciminis KCTC 3681 = DSM 20184: 12 reactions and 12 genes.
The model file names no subsystems; reactions are grouped by the subsystem or pathway that their identifiers have in BiGG, VMH, KEGG or MetaCyc, so a group may be only a fragment of its pathway.

- H2O + 5-Methylthioadenosine <-> Adenine + 5-Methylthio-D-ribose in the cytosol. Methylthioadenosine methylthioribohydrolase (EC 3.2.2.16, 3.2.2.9), encoded by 936140_._3_._peg_._1670 and 936140_._3_._peg_._1670.
- H2O + S-Adenosyl-homocysteine <-> Adenine + S-Ribosylhomocysteine in the cytosol. S-Adenosyl-L-homocysteine homocysteinylribohydrolase (EC 3.2.2.9), encoded by 936140_._3_._peg_._1670 and 936140_._3_._peg_._1670.
- Acetyl-CoA + L-Homoserine -> CoA + O-Acetyl-L-homoserine in the cytosol. Acetyl-CoA:L-homoserine O-acetyltransferase (EC 2.3.1.31), encoded by 936140_._3_._peg_._203.
- NAD + 3-Mercaptolactate <-> NADH + H+ + Mercaptopyruvate in the cytosol. 3-Mercaptolactate:NAD+ oxidoreductase (EC 1.1.1.27), encoded by 936140_._3_._peg_._279 or 936140_._3_._peg_._280 or 936140_._3_._peg_._453.
- Succinyl-CoA + L-Homoserine -> CoA + O-Succinyl-L-homoserine in the cytosol. Succinyl-CoA:L-homoserine O-succinyltransferase (EC 2.3.1.46), encoded by 936140_._3_._peg_._2079.
- S-Adenosyl-L-methionine + Homocysteine -> S-Adenosyl-homocysteine + L-Methionine + H+ in the cytosol. S-Adenosyl-L-methionine:L-homocysteine S-methyltransferase (EC 2.1.1.10), encoded by 936140_._3_._peg_._187.
- H2O + S-Adenosyl-homocysteine <-> Homocysteine + Adenosine in the cytosol. S-Adenosyl-L-homocysteine hydrolase (EC 3.3.1.1), encoded by 936140_._3_._peg_._2404.
- Homocysteine + 5-Methyltetrahydropteroyltri-L-glutamate <-> L-Methionine + Tetrahydropteroyltri-L-glutamate in the cytosol. 5-Methyltetrahydropteroyltri-L-glutamate:L-homocysteine S-methyltransferase (EC 2.1.1.14), encoded by 936140_._3_._peg_._2275.
- H2O + ATP + L-Methionine -> Phosphate + PPi + S-Adenosyl-L-methionine + H+ in the cytosol. ATP:L-methionine S-adenosyltransferase (EC 2.5.1.6), encoded by 936140_._3_._peg_._976.
- Homocysteine + 5-Methyltetrahydrofolate -> L-Methionine + Tetrahydrofolate in the cytosol. 5-Methyltetrahydrofolate:L-homocysteine S-methyltransferase (EC 2.1.1.13), no gene assigned.
- H2S + O-Acetyl-L-serine -> Acetate + L-Cysteine in the cytosol. O3-acetyl-L-serine:hydrogen-sulfide 2-amino-2-carboxyethyltransferase (EC 2.5.1.47, 2.5.1.65), encoded by 936140_._3_._peg_._2080.
- H2O + L-Cysteine -> NH3 + Pyruvate + H+ + H2S in the cytosol. L-Cysteine hydrogen-sulfide-lyase (deaminating; pyruvate-forming) (EC 4.1.99.1, 4.4.1.1, 4.4.1.28), encoded by 936140_._3_._peg_._806.

Subsystem: Cysteine and methionine metabolism